# Cardiolipin Biosynthesis CL(18:1(9Z)/20:1(11Z)/20:1(11Z)/22:0) (SMP0081719, PW082735)

Organism: Arabidopsis thaliana
Category: Metabolite Pathway / Metabolic

## Description
Cardiolipin (CL) is an important component of the inner mitochondrial membrane, and it is essential for the optimal function of numerous enzymes that are involved in mitochondrial energy metabolism (Wikipedia). Cardiolipin biosynthesis occurs mainly in the mitochondria. All membrane-localized enzymes are coloured dark green in the image. First, dihydroxyacetone phosphate (or glycerone phosphate) from glycolysis is used by the chloroplastic enzyme glycerol-3-phosphate dehydrogenase [NAD(+)] to synthesize sn-glycerol 3-phosphate. Second, the mitochondrial enzyme glycerol-3-phosphate acyltransferase esterifies an acyl-group to the sn-1 position of sn-glycerol 3-phosphate to form 1-acyl-sn-glycerol 3-phosphate (lysophosphatidic acid or LPA). Third, the enzyme 1-acyl-sn-glycerol-3-phosphate acyltransferase converts LPA into phosphatidic acid (PA or 1,2-diacyl-sn-glycerol 3-phosphate) by esterifying an acyl-group to the sn-2 position of the glycerol backbone. PA is then transferred to the inner mitochondrial membrane to continue cardiolipin synthesis. Fourth, magnesium-dependent phosphatidate cytidylyltransferase catalyzes the conversion of PA into CDP-diacylglycerol. Fifth, CDP-diacylglycerol--glycerol-3-phosphate 3-phosphatidyltransferase synthesizes phosphatidylglycerophosphate (PGP). Sixth, phosphatidylglycerophosphatase and protein-tyrosine phosphatase dephosphorylates PGP to form phosphatidylglycerol (PG). Last, cardiolipin synthase catalyzes the synthesis of cardiolipin by transferring a phosphatidyl group from a second CDP-diacylglycerol to PG. It requires a divalent metal cation cofactor.

## Reactions
1. NADH + Dihydroxyacetone phosphate + Hydrogen Ion => NAD + Glycerol 3-phosphate; enzyme: Glycerol-3-phosphate dehydrogenase [NAD(+)], chloroplastic (DHAPRD)
2. Oleoyl-CoA + Glycerol 3-phosphate => Coenzyme A + LPA(18:1(9Z)/0:0); enzyme: glycerol-3-phosphate acyltransferase 1 (GPAT1)
3. LPA(18:1(9Z)/0:0) + Gondoyl-CoA => Coenzyme A + PA(18:1(9Z)/20:1(11Z)); enzyme: 1-acyl-sn-glycerol-3-phosphate acyltransferase 3 (LPAT3)
4. Transport: PA(18:1(9Z)/20:1(11Z)) [Mitochondrial Outer Membrane] => PA(18:1(9Z)/20:1(11Z)) [Mitochondrial Inner Membrane]
5. Cytidine triphosphate + PA(18:1(9Z)/20:1(11Z)) => CDP-DG(18:1(9Z)/20:1(11Z)) + Pyrophosphate; enzyme: Phosphatidate cytidylyltransferase 1 (CDS1); EC 2.7.7.41
6. CDP-DG(18:1(9Z)/20:1(11Z)) + Glycerol 3-phosphate => PGP(18:1(9Z)/20:1(11Z)) + Cytidine monophosphate; enzyme: CDP-diacylglycerol--glycerol-3-phosphate 3-phosphatidyltransferase 1, chloroplastic (PGP1); EC 2.7.8.5
7. PGP(18:1(9Z)/20:1(11Z)) + Water => PG(18:1(9Z)/20:1(11Z)) + Phosphate; enzyme: Putative dual specificity protein phosphatase DSP8 (AT2G35680)
8. PG(18:1(9Z)/20:1(11Z)) + CDP-DG(20:1(11Z)/22:0) => Cytidine monophosphate + CL(18:1(9Z)/20:1(11Z)/20:1(11Z)/22:0); enzyme: Cardiolipin synthase (CMP-forming), mitochondrial (CLS)

## Linked pathways
Glycolysis via Dihydroxyacetone phosphate

## Proteins
Cardiolipin synthase (CMP-forming), mitochondrial (CLS, Q93YW7); Phosphatidate cytidylyltransferase 1 (CDS1, O04928); 1-acyl-sn-glycerol-3-phosphate acyltransferase 3 (LPAT3, Q9SYC8); Putative dual specificity protein phosphatase DSP8 (AT2G35680, Q9ZQP1); glycerol-3-phosphate acyltransferase 1 (GPAT1, Q9SHJ5); CDP-diacylglycerol--glycerol-3-phosphate 3-phosphatidyltransferase 1, chloroplastic (PGP1, O80952); Glycerol-3-phosphate dehydrogenase [NAD(+)] 1, chloroplastic (DHAPRD, Q9SCX9)

## Metabolites
CDP-DG(18:1(9Z)/20:1(11Z)); CDP-DG(20:1(11Z)/22:0); CL(18:1(9Z)/20:1(11Z)/20:1(11Z)/22:0); Coenzyme A; Cytidine monophosphate; Cytidine triphosphate; Dihydroxyacetone phosphate; Glycerol 3-phosphate; Gondoyl-CoA; Hydrogen Ion; LPA(18:1(9Z)/0:0); NAD; NADH; Oleoyl-CoA; PA(18:1(9Z)/20:1(11Z)); PG(18:1(9Z)/20:1(11Z)); PGP(18:1(9Z)/20:1(11Z)); Phosphate; Pyrophosphate; Water

## References
PMID 22409430, PMID 22303259, PMID 9628582, PMID 27862469, PMID 14593172, PMID 12897259, PMID 11130712, PMID 14993207, PMID 9085581, PMID 12068104, PMID 10617197